Biotin metabolism in Bacteroides clarus YIT 12056
Subsystem of AGORA2 Bacteroides clarus YIT 12056, a genome-scale metabolic model of Bacteroides clarus YIT 12056, version 2.01. It holds 17 reactions and 7 genes.

1. 8-amino-7-oxononanoate synthase (AOXSr), EC 2.3.1.47
   L-alanine + H+ + Pimeloyl-CoA <=> 8-Amino-7-oxononanoate + CO2 + CoA  (cytosol)

2. adenosylmethionine-8-amino-7-oxononanoate transaminase (AMAOTr), EC 2.6.1.62
   8-Amino-7-oxononanoate + S-Adenosyl-L-methionine <=> S-Adenosyl-4-methylthio-2-oxobutanoate + 7,8-Diaminononanoate  (cytosol)
   Genes: 762984.3.1506.peg

3. dethiobiotin synthase (DBTS), EC 6.3.3.3
   ATP + CO2 + 7,8-Diaminononanoate => ADP + Dethiobiotin + 3 H+ + phosphate  (cytosol)
   Genes: 762984.3.1502.peg

4. Biotin synthase (BTS4), EC 2.8.1.6
   S-Adenosyl-L-methionine + Dethiobiotin + Sulfur => Biotin + 5-Deoxyadenosine + H+ + L-methionine  (cytosol)
   Genes: 762984.3.1506.peg

5. 8-amino-7-oxononanoate synthase (pimeloyl-ACP) (AOXSr2), EC 2.3.1.47
   L-alanine + H+ + Pimeloyl-ACP <=> 8-Amino-7-oxononanoate + acyl carrier protein + CO2  (cytosol)
   Genes: 762984.3.peg.1505

6. biotin-carboxyl-carrier-protein:carbon-dioxide ligase (ADP-forming) (BTNCLi)
   Holocarboxylase (biotin covalent bound to Lys residue of apoC) + ATP + Bicarbonate => ADP + Carboxybiotin-carboxyl-carrier protein + H+ + phosphate  (cytosol)
   Genes: unknown gene and g.3280.peg.2771 and unknown gene and g.3280.peg.2447

7. Biotinidase (Biotin) (BTND1), EC 3.5.1.12
   Biocytin + H2O => Biotin + L-lysine  (cytosol)
   Genes: g.3280.peg.172

8. Malonyl-CoA methyltransferase BioC (MALCOAMT), EC 2.1.1.197
   S-Adenosyl-L-methionine + Malonyl-CoA => S-Adenosyl-L-homocysteine + Malonyl-CoA methyl ester  (cytosol)

9. Malonyl-CoA condensation catalyzed by FabH (MALCOACD)
   H+ + Malonyl-[acyl-carrier protein] + Malonyl-CoA methyl ester => 3-ketoglutaryl-ACP methyl ester + CO2 + CoA  (cytosol)

10. 3-ketoacyl-ACP-reductase (FabG) (3OAACPR1)
   3-ketoglutaryl-ACP methyl ester + H+ + NADPH => 3-hydroxyglutaryl-ACP methyl ester + NADP+  (cytosol)

11. 3-hydroxyacyl-ACP-dehydratase (FabZ) (3HACPR1)
   3-hydroxyglutaryl-ACP methyl ester => Enoylglutaryl-ACP methyl ester + H2O  (cytosol)

12. Enoyl-ACP-reductase (FabI) (EACPR1)
   Enoylglutaryl-ACP methyl ester + H+ + NADPH => Glutaryl-ACP methyl ester + NADP+  (cytosol)

13. Glutaryl-ACP condensation catalyzed by FabB or FabF (GACPCD)
   Glutaryl-ACP methyl ester + H+ + Malonyl-[acyl-carrier protein] => 3-ketopimeloyl-ACP methyl ester + acyl carrier protein + CO2  (cytosol)

14. 3-ketoacyl-ACP-reductase (FabG) (3OAACPR2)
   3-ketopimeloyl-ACP methyl ester + H+ + NADPH => 3-hydroxypimeloyl-ACP methyl ester + NADP+  (cytosol)

15. 3-hydroxyacyl-ACP-dehydratase (FabZ) (3HACPR2)
   3-hydroxypimeloyl-ACP methyl ester => Enoylpimeloyl-ACP methyl ester + H2O  (cytosol)

16. Enoyl-ACP-reductase (FabI) (EACPR2)
   Enoylpimeloyl-ACP methyl ester + H+ + NADPH => NADP+ + Pimeloyl-ACP methyl ester  (cytosol)

17. Cleavage of ester from pimeloyl-ACP methyl ester (BioH) (PMACPME), EC 3.1.1.85
   H2O + Pimeloyl-ACP methyl ester => H+ + methanol + Pimeloyl-ACP  (cytosol)
   Genes: 762984.3.1504_7.peg